One subsystem of 55565.0 (lanl/friendlyNets), a genome-scale metabolic model of Actinomyces graevenitzii: 3 reactions and 2 genes.
The model file names no subsystems; reactions are grouped by the subsystem or pathway that their identifiers have in BiGG, VMH, KEGG or MetaCyc, so a group may be only a fragment of its pathway.

- Pyridoxal + ATP -> Pyridoxal phosphate + ADP + H+ in the cytosol. ATP:pyridoxal 5'-phosphotransferase (EC 2.7.1.35), encoded by UQF79674.1.
- 4-(Phosphonooxy)-threonine + H2O -> 4-Hydroxy-L-threonine + Phosphate in the cytosol. O-Phospho-4-hydroxy-L-threonine phospho-lyase (adding water) (EC 4.2.3.1), encoded by UQF80255.1.
- PM + ATP -> Pyridoxamine phosphate + ADP + H+ in the cytosol. ATP:pyridoxal 5'-phosphotransferase (EC 2.7.1.35), encoded by UQF79674.1.

Genes: UQF79674.1, UQF80255.1

Subsystem: Vitamin B6 metabolism